AGORA2 Pseudomonas putida B001: NAD metabolism
Organism: Pseudomonas putida B001
14 reactions and 15 genes.
Reactions are grouped by the subsystem they have in other AGORA2 strains.

1. L-aspartate oxidase (ASPO1), EC 1.4.3.16
   L-aspartate + H2O + O2 -> Hydrogen peroxide + Ammonium + Oxaloacetate  (cytoplasm)
   Genes: PPB1_RS07955

2. L-aspartate oxidase (ASPO5), EC 1.4.3.16
   L-aspartate + Fumarate -> H+ + Iminoaspartate + Succinate  (cytoplasm)

3. quinolinate synthase (QULNS), EC 4.1.99.-
   Dihydroxyacetone phosphate + Iminoaspartate -> 2 H2O + phosphate + quinolinate(2-)  (cytoplasm)
   Genes: 1048261.3.3338.peg

4. Nicotinate-Nucleotide Diphosphorylase (Carboxylating) (NNDPR), EC 2.4.2.19
   2 H+ + 5-Phospho-alpha-D-ribose 1-diphosphate + quinolinate(2-) -> CO2 + Nicotinate D-ribonucleotide + Diphosphate  (cytoplasm)
   Genes: 1048261.3.2090.peg or 1048261.3.2091.peg

5. Nicotinate-Nucleotide Adenylyltransferase (NNATr), EC 2.7.7.1, 2.7.7.18
   ATP + H+ + Nicotinate D-ribonucleotide -> Deamino-NAD+ + Diphosphate  (cytoplasm)
   Genes: 1048261.3.2652_4.peg

6. NAD synthase (nh3) (NADS1), EC 6.3.1.5, 6.3.5.1
   ATP + Deamino-NAD+ + Ammonium -> AMP + H+ + NAD+ + Diphosphate  (cytoplasm)
   Genes: 1048261.3.3995.peg

7. Nicotinate-nucleotide dimethylbenzimidazole phosphoribosyltransferase (NNDMBRT), EC 2.4.2.21
   5,6-Dimethylbenzimidazole + Nicotinate D-ribonucleotide -> N1-(5-Phospho-alpha-D-ribosyl)-5,6-dimethylbenzimidazole + H+ + Nicotinate  (cytoplasm)

8. NAPRTase (NAPRT), EC 2.4.2.11
   H+ + Nicotinate + 5-Phospho-alpha-D-ribose 1-diphosphate -> Nicotinate D-ribonucleotide + Diphosphate  (cytoplasm)
   Genes: PPB1_RS20485

9. Nicotinate D-Ribonucleotide Phosphohydrolase (NT5C), EC 3.1.3.-, 3.1.3.5
   H2O + Nicotinate D-ribonucleotide -> Nicotinate D-ribonucleoside + phosphate  (cytoplasm)
   Genes: PPB1_RS12180

10. L-aspartate oxidase (ASPO6), EC 1.4.3.16
   L-aspartate + O2 -> Hydrogen peroxide + H+ + Iminoaspartate  (cytoplasm)
   Genes: 1048261.3.1562.peg

11. NAD Kinase (NADK), EC 2.7.1.23
   ATP + NAD+ -> ADP + H+ + NADP+  (cytoplasm)
   Genes: PPB1_RS14845

12. NAD kinase (dTTP) (NADK2), EC 2.7.1.23
   dTTP + NAD+ -> dTDP + H+ + NADP+  (cytoplasm)
   Genes: PPB1_RS14845

13. NMN phosphatase (NMNPH), EC 3.1.3.2
   ADP + H+ + NMN -> ATP + N-Ribosylnicotinamide  (cytoplasm)
   Genes: PPB1_RS17955

14. NAD(P) transhydrogenase (B-specific) (THD1), EC 1.6.1.1
   NAD+ + NADPH <-> NADH + NADP+  (cytoplasm)
   Genes: PPB1_RS00440 or PPB1_RS22290 or PPB1_RS22295 or PPB1_RS22300